Glycine, serine and threonine metabolism in an organism or community that the file does not name
Subsystem of CL_bin_4_pep (JianfengLiu1/Biohydrogen_GEMs_iMeta), a genome-scale metabolic model of an organism or community that the file does not name. It holds 4 reactions and 5 genes.
The model file names no subsystems; reactions are grouped by the subsystem or pathway that their identifiers have in BiGG, VMH, KEGG or MetaCyc, so a group may be only a fragment of its pathway.

1. CHOLD3
   Choline + Nicotinamide adenine dinucleotide phosphate -> Betaine aldehyde + H+ + Nicotinamide adenine dinucleotide phosphate - reduced  (cytosol)
   Genes: CL_bin_4_GM001002

2. BEF
   Betaine aldehyde + Flavin adenine dinucleotide oxidized + H2O -> Flavin adenine dinucleotide reduced + Glycine betaine + H+  (cytosol)

3. Glycine-cleavage complex (GCCa), EC 1.4.4.2
   Glycine + H+ + Lipoylprotein S2X -> S Aminomethyldihydrolipoylprotein CH6NS2X + CO2  (cytosol)
   Genes: (CL_bin_4_GM001198 and CL_bin_4_GM001199) or (CL_bin_4_GM001198 and CL_bin_4_GM001199 and CL_bin_4_GM001200)
   KEGG R03425; MetaNetX MNXR100067

4. 2-Oxobutanoate dehydrogenase, cytosolic (OBDHc)
   2-Oxobutanoate + Coenzyme A + Nicotinamide adenine dinucleotide -> CO2 + Nicotinamide adenine dinucleotide - reduced + Propanoyl-CoA  (cytosol)
   Genes: CL_bin_4_GM001861
   Rhea 33223, 33224; MetaNetX MNXR102133